De Novo Triacylglycerol Biosynthesis TG(22:0/i-13:0/10:0) (SMP0036508, PW037410)

Organism: Homo sapiens
Category: Metabolic

Summary:
A triglyceride (TG, triacylglycerol, TAG, or triacylglyceride) is an ester derived from glycerol and three fatty acids. Triglycerides are the main constituents of body fat in humans and other animals, as well as vegetable fat. They are also present in the blood to enable the bidirectional transference of adipose fat and blood glucose from the liver, and are a major component of human skin oils. (Wikipedia) De novo biosynthesis of triglycerides is also known as the phosphatidic acid pathway, and it is mainly associated with the liver and adipose tissue. All membrane-localized enzymes are coloured dark green in the image. First, dihydroxyacetone phosphate (or glycerone phosphate) from glycolysis is used by the cytosolic enzyme glycerol-3-phosphate dehydrogenase [NAD(+)] to synthesize sn-glycerol 3-phosphate. Second, the mitochondrial outer membrane enzyme glycerol-3-phosphate acyltransferase esterifies an acyl-group to the sn-1 position of sn-glycerol 3-phosphate to form 1-acyl-sn-glycerol 3-phosphate (lysophosphatidic acid or LPA). The next three steps are localized to the endoplasmic reticulum membrane. The enzyme 1-acyl-sn-glycerol-3-phosphate acyltransferase converts LPA into phosphatidic acid (1,2-diacyl-sn-glycerol 3-phosphate) by esterifying an acyl-group to the sn-2 position of the glycerol backbone. Next, magnesium-dependent phosphatidate phosphatase catalyzes the conversion of phosphatidic acid into diacylglycerol. Last, the enzyme diacylglycerol O-acyltransferase synthesizes triacylglycerol from diacylglycerol and a fatty acyl-CoA.

Steps:
1. NADH + Dihydroxyacetone phosphate + Hydrogen Ion => NAD + Glycerol 3-phosphate; enzyme: Glycerol-3-phosphate dehydrogenase [NAD(+)], cytoplasmic (GPD1)
2. Docosanoyl-CoA + Glycerol 3-phosphate => Coenzyme A + LPA(22:0/0:0); enzyme: Glycerol-3-phosphate acyltransferase 1, mitochondrial (GPAM)
3. Isotridecanoyl-CoA + LPA(22:0/0:0) => Coenzyme A + PA(22:0/i-13:0); enzyme: 1-acyl-sn-glycerol-3-phosphate acyltransferase alpha (AGPAT1)
4. Water + PA(22:0/i-13:0) => DG(22:0/i-13:0/0:0) + Phosphate; enzyme: Phosphatidate phosphatase LPIN1 (LPIN1)
5. DG(22:0/i-13:0/0:0) + Decanoyl-CoA => Coenzyme A + TG(22:0/i-13:0/10:0); enzyme: Diacylglycerol O-acyltransferase 1 (DGAT1)

Linked pathways:
Glycolysis via Dihydroxyacetone phosphate

Proteins:
Glycerol-3-phosphate acyltransferase 1, mitochondrial (GPAM, Q9HCL2); Glycerol-3-phosphate dehydrogenase [NAD(+)], cytoplasmic (GPD1, P21695); 1-acyl-sn-glycerol-3-phosphate acyltransferase alpha (AGPAT1, Q99943); Diacylglycerol O-acyltransferase 1 (DGAT1, O75907); Phosphatidate phosphatase LPIN1 (LPIN1, Q14693)

Metabolites:
Coenzyme A; DG(22:0/i-13:0/0:0); Decanoyl-CoA; Dihydroxyacetone phosphate; Docosanoyl-CoA; Glycerol 3-phosphate; Hydrogen Ion; Isotridecanoyl-CoA; LPA(22:0/0:0); NAD; NADH; PA(22:0/i-13:0); Phosphate; TG(22:0/i-13:0/10:0); Water

References:
PMID 18238778, PMID 21873652, PMID 16214399, PMID 8944226, PMID 24549054, PMID 7772607, PMID 14702039, PMID 17974005